One subsystem of Mada106 (Talon-Jost/SynCom), a genome-scale metabolic model of an organism or community that the file does not name: 7 reactions and 3 genes.

reaction | equation | compartment | EC | gene rule | PMID
pyruvate:pyruvate acetaldehydetransferase (decarboxylating) | H+ + 2 Pyruvate → CO2 + ALCTT | cytosol | 2.2.1.6, 4.1.3.18 | gnl_DSMZ_unitig_0_quiver_consensus_925404_927167 and gnl_DSMZ_unitig_0_quiver_consensus_927234_927710 | -
2-Acetolactate pyruvate-lyase (carboxylating) | ALCTT + TPP ⇌ Pyruvate + 2-Hydroxyethyl-ThPP | cytosol | 2.2.1.6, 4.1.3.18 | gnl_DSMZ_unitig_0_quiver_consensus_925404_927167 and gnl_DSMZ_unitig_0_quiver_consensus_927234_927710 | -
pyruvate:thiamin diphosphate acetaldehydetransferase (decarboxylating) | H+ + Pyruvate + TPP → CO2 + 2-Hydroxyethyl-ThPP | cytosol | 1.2.4.1 | gnl_DSMZ_unitig_0_quiver_consensus_2817601_2816621 and gnl_DSMZ_unitig_0_quiver_consensus_925404_927167 and gnl_DSMZ_unitig_0_quiver_consensus_927234_927710 | -
(S)-2-Aceto-2-hydroxybutanoate pyruvate-lyase (carboxylating) | 2-Hydroxyethyl-ThPP + 2-Oxobutyrate ⇌ TPP + 2-Aceto-2-hydroxybutanoate | cytosol | 2.2.1.6, 4.1.3.18 | gnl_DSMZ_unitig_0_quiver_consensus_925404_927167 and gnl_DSMZ_unitig_0_quiver_consensus_927234_927710 | -
(S)-2-Acetolactate pyruvate-lyase (carboxylating) | TPP + (2S)-2-hydroxy-2-methyl-3-oxobutanoate ⇌ Pyruvate + 2-Hydroxyethyl-ThPP | cytosol | 2.2.1.6, 4.1.3.18 | gnl_DSMZ_unitig_0_quiver_consensus_925404_927167 and gnl_DSMZ_unitig_0_quiver_consensus_927234_927710 | -
pyruvate:2-oxobutanoate acetaldehydetransferase (decarboxylating) | H+ + Pyruvate + 2-Oxobutyrate → CO2 + 2-Aceto-2-hydroxybutanoate | cytosol | 2.2.1.6, 4.1.3.18 | gnl_DSMZ_unitig_0_quiver_consensus_925404_927167 and gnl_DSMZ_unitig_0_quiver_consensus_927234_927710 | -
pyruvate:pyruvate acetaldehydetransferase (decarboxylating) | H+ + 2 Pyruvate → CO2 + (2S)-2-hydroxy-2-methyl-3-oxobutanoate | cytosol | 2.2.1.6, 4.1.3.18 | gnl_DSMZ_unitig_0_quiver_consensus_925404_927167 and gnl_DSMZ_unitig_0_quiver_consensus_927234_927710 | -

Subsystem: pyruvate fermentation to (S)-acetoin